Cardiolipin Biosynthesis CL(a-13:0/a-13:0/a-15:0/a-21:0) (SMP0043684, PW044588)

Organism: Homo sapiens
Category: Metabolite Pathway / Disease

Description:
Cardiolipin (CL) is an important component of the inner mitochondrial membrane where it constitutes about 20% of the total lipid composition. It is essential for the optimal function of numerous enzymes that are involved in mitochondrial energy metabolism. (Wikipedia) Cardiolipin biosynthesis occurs mainly in the mitochondria, but there also exists an alternative synthesis route for CDP-diacylglycerol that takes place in the endoplasmic reticulum. This second route may supplement this pathway. All membrane-localized enzymes are coloured dark green in the image. First, dihydroxyacetone phosphate (or glycerone phosphate) from glycolysis is used by the cytosolic enzyme glycerol-3-phosphate dehydrogenase [NAD(+)] to synthesize sn-glycerol 3-phosphate. Second, the mitochondrial outer membrane enzyme glycerol-3-phosphate acyltransferase esterifies an acyl-group to the sn-1 position of sn-glycerol 3-phosphate to form 1-acyl-sn-glycerol 3-phosphate (lysophosphatidic acid or LPA). Third, the enzyme 1-acyl-sn-glycerol-3-phosphate acyltransferase converts LPA into phosphatidic acid (PA or 1,2-diacyl-sn-glycerol 3-phosphate) by esterifying an acyl-group to the sn-2 position of the glycerol backbone. PA is then transferred to the inner mitochondrial membrane to continue cardiolipin synthesis. Fourth, magnesium-dependent phosphatidate cytidylyltransferase catalyzes the conversion of PA into CDP-diacylglycerol. Fifth, CDP-diacylglycerol--glycerol-3-phosphate 3-phosphatidyltransferase synthesizes phosphatidylglycerophosphate (PGP). Sixth, phosphatidylglycerophosphatase and protein-tyrosine phosphatase dephosphorylates PGP to form phosphatidylglycerol (PG). Last, cardiolipin synthase catalyzes the synthesis of cardiolipin by transferring a phosphatidyl group from a second CDP-diacylglycerol to PG. It requires a divalent metal cation cofactor. Newly synthesized cardiolipins undergo remodeling, a process carried out by the enzyme tafazzin. A mutated tafazzin gene disrupts this post-synthetic remodeling and causes Barth syndrome (BTHS), an X-linked human disease (PMID: 16973164). BTHS patients seem to lack acyl specificity and consequently, many potential cardiolipin species can exist (PMID: 16226238).

Reactions:
1. NADH + Dihydroxyacetone phosphate + Hydrogen Ion => NAD + Glycerol 3-phosphate; enzyme: Glycerol-3-phosphate dehydrogenase [NAD(+)], cytoplasmic (GPD1)
2. Anteisotridecanoyl-CoA + Glycerol 3-phosphate => Coenzyme A + LPA(a-13:0/0:0); enzyme: Glycerol-3-phosphate acyltransferase 1, mitochondrial (GPAM)
3. Anteisotridecanoyl-CoA + LPA(a-13:0/0:0) => Coenzyme A + PA(a-13:0/a-13:0); enzyme: 1-acyl-sn-glycerol-3-phosphate acyltransferase epsilon (AGPAT5)
4. Cytidine triphosphate + PA(a-13:0/a-13:0) => CDP-DG(a-13:0/a-13:0) + Pyrophosphate; enzyme: Phosphatidate cytidylyltransferase 2 (CDS2); EC 2.7.7.41
5. CDP-DG(a-13:0/a-13:0) + Glycerol 3-phosphate => Cytidine monophosphate + PGP(a-13:0/a-13:0); enzyme: CDP-diacylglycerol--glycerol-3-phosphate 3-phosphatidyltransferase, mitochondrial (PGS1); EC 2.7.8.5
6. Water + PGP(a-13:0/a-13:0) => Phosphate + PG(a-13:0/a-13:0); enzyme: Phosphatidylglycerophosphatase and protein-tyrosine phosphatase 1 (PTPMT1)
7. CDP-DG(a-15:0/a-21:0) + PG(a-13:0/a-13:0) => Cytidine monophosphate + CL(a-13:0/a-13:0/a-15:0/a-21:0); enzyme: Cardiolipin synthase (CRLS1)

Linked pathways:
Glycolysis via Dihydroxyacetone phosphate

Proteins:
Phosphatidate cytidylyltransferase 2 (CDS2, O95674); Cardiolipin synthase (CRLS1, Q9UJA2); CDP-diacylglycerol--glycerol-3-phosphate 3-phosphatidyltransferase, mitochondrial (PGS1, Q32NB8); Glycerol-3-phosphate acyltransferase 1, mitochondrial (GPAM, Q9HCL2); Glycerol-3-phosphate dehydrogenase [NAD(+)], cytoplasmic (GPD1, P21695); Phosphatidylglycerophosphatase and protein-tyrosine phosphatase 1 (PTPMT1, Q8WUK0); 1-acyl-sn-glycerol-3-phosphate acyltransferase epsilon (AGPAT5, Q9NUQ2)

Metabolites:
Anteisotridecanoyl-CoA; CDP-DG(a-13:0/a-13:0); CDP-DG(a-15:0/a-21:0); CL(a-13:0/a-13:0/a-15:0/a-21:0); Coenzyme A; Cytidine monophosphate; Cytidine triphosphate; Dihydroxyacetone phosphate; Glycerol 3-phosphate; Hydrogen Ion; LPA(a-13:0/0:0); NAD; NADH; PA(a-13:0/a-13:0); PG(a-13:0/a-13:0); PGP(a-13:0/a-13:0); Phosphate; Pyrophosphate; Water

References:
PMID 16678169, PMID 21173190, PMID 22409430, PMID 18238778, PMID 16460752, PMID 24549054, PMID 7772607, PMID 14702039, PMID 17974005